Enterobacter-Hormaechei (paromita98/RECONSTRUCTION-OF-GENOME-SCALE-METABOLIC-MODEL): phospholipid remodeling (phosphatidate, yeast)
Organism: Enterobacter hormaechei
42 reactions and 2 genes.

1. Phosphatidylcholine 2-acylhydrolase (rxn05965_c0), EC 3.1.1.4
   H2O + Lecithin <=> H+ + Carboxylic acid + 2-Lysolecithin  (cytosol)
   Genes: NZ_CP035385_1_196952_197818

2. Plasmenylethanolamine 2-acylhydrolase (rxn07256_c0), EC 3.1.1.4
   H2O + Plasmenylethanolamine <=> H+ + Carboxylic acid + 1-Alkenylglycerophosphoethanolamine  (cytosol)
   Genes: NZ_CP035385_1_196952_197818

3. Plasmanylcholine 2-acylhydrolase (rxn07264_c0), EC 3.1.1.4
   H2O + 1-Radyl-2-acyl-sn-glycero-3-phosphocholine <=> H+ + Carboxylic acid + 1-Alkyl-sn-glycero-3-phosphocholine  (cytosol)
   Genes: NZ_CP035385_1_196952_197818

4. Plasmenylcholine 2-acylhydrolase (rxn11977_c0), EC 3.1.1.4
   H2O + Plasmenylcholine <=> H+ + Carboxylic acid + 1-Alkenylglycerophosphocholine  (cytosol)
   Genes: NZ_CP035385_1_196952_197818

5. Plasmenylcholine 2-acylhydrolase (rxn06312_c0), EC 3.1.1.4
   H2O + Plasmenylcholine <=> H+ + 1-Alkenylglycerophosphocholine + Alkanate  (cytosol)
   Genes: NZ_CP035385_1_196952_197818

6. Acyl-CoA:2-acyl-sn-glycerol-3-phosphate O-acyltransferase (rxn06141_c0), EC 2.3.1.51
   Acyl-CoA + 2-Acyl-sn-glycerol 3-phosphate => H+ + CoA + 1,2-diacyl-sn-glycerol 3-phosphate  (cytosol)
   Genes: NZ_CP035385_1_4039305_4038571

7. Phospholipase A2 (phosphatidylethanolamine, n-C12:0) (periplasm) (rxn09151_c0), EC 3.1.1.4
   H2O + phosphatidylethanolamine didodecanoyl => H+ + ddca + 1-Acyl-sn-glycero-3-phosphoethanolamine dodecanoyl  (cytosol)
   Genes: NZ_CP035385_1_196952_197818

8. Phospholipase A2 (phosphatidylethanolamine, n-C14:0) (periplasm) (rxn09152_c0), EC 3.1.1.4
   H2O + phosphatidylethanolamine ditetradecanoyl => H+ + Myristic acid + 1-Acyl-sn-glycero-3-phosphoethanolamine tetradecanoyl  (cytosol)
   Genes: NZ_CP035385_1_196952_197818

9. Phospholipase A2 (phosphatidylethanolamine, n-C14:1) (periplasm) (rxn09153_c0), EC 3.1.1.4
   H2O + phosphatidylethanolamine ditetradec-7-enoyl => H+ + tetradecenoate + 1-Acyl-sn-glycero-3-phosphoethanolamine tetradec-7-enoyl  (cytosol)
   Genes: NZ_CP035385_1_196952_197818

10. Phospholipase A2 (phosphatidylethanolamine, n-C16:0) (periplasm) (rxn09154_c0), EC 3.1.1.4
   H2O + phosphatidylethanolamine dihexadecanoyl => H+ + Palmitate + 1-Acyl-sn-glycero-3-phosphoethanolamine hexadecanoyl  (cytosol)
   Genes: NZ_CP035385_1_196952_197818

11. Phospholipase A2 (phosphatidylethanolamine, n-C16:1) (periplasm) (rxn09155_c0), EC 3.1.1.4
   H2O + phosphatidylethanolamine dihexadec-9enoyl => H+ + hexadecenoate + 1-Acyl-sn-glycero-3-phosphoethanolamine hexadec-9-enoyl  (cytosol)
   Genes: NZ_CP035385_1_196952_197818

12. Phospholipase A2 (phosphatidylethanolamine, n-C18:1) (periplasm) (rxn09157_c0), EC 3.1.1.4
   H2O + phosphatidylethanolamine dioctadec-11-enoyl => H+ + octadecenoate + L-2-Lysophosphatidylethanolamine  (cytosol)
   Genes: NZ_CP035385_1_196952_197818

13. Phospholipase A2 (phosphatidylglycerol, n-C12:0) (periplasm) (rxn09158_c0), EC 3.1.1.4
   H2O + Phosphatidylglycerol didodecanoyl => H+ + ddca + 1-Acyl-sn-glycero-3-phosphoglycerol dodecanoyl  (cytosol)
   Genes: NZ_CP035385_1_196952_197818

14. Phospholipase A2 (phosphatidylglycerol, n-C14:0) (periplasm) (rxn09159_c0), EC 3.1.1.4
   H2O + Phosphatidylglycerol ditetradecanoyl => H+ + Myristic acid + 1-Acyl-sn-glycero-3-phosphoglycerol tetradecanoyl  (cytosol)
   Genes: NZ_CP035385_1_196952_197818

15. Phospholipase A2 (phosphatidylglycerol, n-C14:1) (periplasm) (rxn09160_c0), EC 3.1.1.4
   H2O + Phosphatidylglycerol ditetradec-7-enoyl => H+ + tetradecenoate + 1-Acyl-sn-glycero-3-phosphoglycerol tetradec-7-enoyl  (cytosol)
   Genes: NZ_CP035385_1_196952_197818

16. Phospholipase A2 (phosphatidylglycerol, n-C16:0) (periplasm) (rxn09161_c0), EC 3.1.1.4
   H2O + Phosphatidylglycerol dihexadecanoyl => H+ + Palmitate + 1-Acyl-sn-glycero-3-phosphoglycerol hexadecanoyl  (cytosol)
   Genes: NZ_CP035385_1_196952_197818

17. Phospholipase A2 (phosphatidylglycerol, n-C16:1) (periplasm) (rxn09162_c0), EC 3.1.1.4
   H2O + Phosphatidylglycerol dihexadec-9-enoyl => H+ + hexadecenoate + 1-Acyl-sn-glycero-3-phosphoglycerol hexadec-9-enoyl  (cytosol)
   Genes: NZ_CP035385_1_196952_197818

18. Phospholipase A2 (phosphatidylglycerol, n-C18:0) (periplasm) (rxn09163_c0), EC 3.1.1.4
   H2O + Phosphatidylglycerol dioctadecanoyl => H+ + ocdca + 1-Acyl-sn-glycero-3-phosphoglycerol octadecanoyl  (cytosol)
   Genes: NZ_CP035385_1_196952_197818

19. Phospholipase A2 (phosphatidylglycerol, n-C18:1) (periplasm) (rxn09164_c0), EC 3.1.1.4
   H2O + Phosphatidylglycerol dioctadec-11-enoyl => H+ + octadecenoate + 1-Acyl-sn-glycero-3-phosphoglycerol octadec-11-enoyl  (cytosol)
   Genes: NZ_CP035385_1_196952_197818

20. isoheptadecanoyl-1-acylglycerol-3-phosphate O-acyltransferase (rxn10214_c0), EC 2.3.1.51
   fa11coa + 1-isoheptadecanoyl-sn-glycerol 3-phosphate => H+ + CoA + 1,2-diisoheptadecanoyl-sn-glycerol 3-phosphate  (cytosol)
   Genes: NZ_CP035385_1_4039305_4038571

21. anteisoheptadecanoyl-1-acylglycerol-3-phosphate O-acyltransferase (rxn10215_c0), EC 2.3.1.51
   fa12coa + 1-anteisoheptadecanoyl-sn-glycerol 3-phosphate => H+ + CoA + 1,2-dianteisoheptadecanoyl-sn-glycerol 3-phosphate  (cytosol)
   Genes: NZ_CP035385_1_4039305_4038571

22. isotetradecanoyl-1-acylglycerol-3-phosphate O-acyltransferase (rxn10216_c0), EC 2.3.1.51
   fa1coa + 1-isotetradecanoyl-sn-glycerol 3-phosphate => H+ + CoA + 1,2-diisotetradecanoyl-sn-glycerol 3-phosphate  (cytosol)
   Genes: NZ_CP035385_1_4039305_4038571

23. isopentadecanoyl-1-acylglycerol-3-phosphate O-acyltransferase (rxn10217_c0), EC 2.3.1.51
   fa3coa + 1-isopentadecanoyl-sn-glycerol 3-phosphate => H+ + CoA + 1,2-diisopentadecanoyl-sn-glycerol 3-phosphate  (cytosol)
   Genes: NZ_CP035385_1_4039305_4038571

24. anteisopentadecanoyl-1-acylglycerol-3-phosphate O-acyltransferase (rxn10218_c0), EC 2.3.1.51
   fa4coa + 1-anteisopentadecanoyl-sn-glycerol 3-phosphate => H+ + CoA + 1,2-dianteisopentadecanoyl-sn-glycerol 3-phosphate  (cytosol)
   Genes: NZ_CP035385_1_4039305_4038571

25. isohexadecanoyl-1-acylglycerol-3-phosphate O-acyltransferase (rxn10219_c0), EC 2.3.1.51
   fa6coa + 1-isohexadecanoyl-sn-glycerol 3-phosphate => H+ + CoA + 1,2-diisohexadecanoyl-sn-glycerol 3-phosphate  (cytosol)
   Genes: NZ_CP035385_1_4039305_4038571

26. 1-tetradecanoyl-sn-glycerol 3-phosphate O-acyltransferase (n-C12:0) (rxn08083_c0), EC 2.3.1.51
   H+ + Dodecanoyl-ACP + 1-dodecanoyl-sn-glycerol 3-phosphate => ACP + 1,2-didodecanoyl-sn-glycerol 3-phosphate  (cytosol)
   Genes: NZ_CP035385_1_4039305_4038571

27. 1-tetradecanoyl-sn-glycerol 3-phosphate O-acyltransferase (n-C14:0) (rxn08084_c0), EC 2.3.1.51
   H+ + Myristoyl-ACP + 1-tetradecanoyl-sn-glycerol 3-phosphate <=> ACP + 1,2-ditetradecanoyl-sn-glycerol 3-phosphate  (cytosol)
   Genes: NZ_CP035385_1_4039305_4038571

28. Phospholipase A2 (phosphatidate, n-C14:0) (periplasm) (rxn09145_c0), EC 3.1.1.4
   H2O + 1,2-ditetradecanoyl-sn-glycerol 3-phosphate => 2 H+ + Myristic acid + 1-tetradecanoyl-sn-glycerol 3-phosphate  (cytosol)
   Genes: NZ_CP035385_1_196952_197818

29. myristoyl-1-acylglycerol-3-phosphate O-acyltransferase (rxn10212_c0), EC 2.3.1.51
   H+ + Myristoyl-CoA + 1-tetradecanoyl-sn-glycerol 3-phosphate => CoA + 1,2-ditetradecanoyl-sn-glycerol 3-phosphate  (cytosol)
   Genes: NZ_CP035385_1_4039305_4038571

30. Phospholipase A2 (phosphatidate, n-C12:0) (periplasm) (rxn09144_c0), EC 3.1.1.4
   H2O + 1,2-didodecanoyl-sn-glycerol 3-phosphate => 2 H+ + ddca + 1-dodecanoyl-sn-glycerol 3-phosphate  (cytosol)
   Genes: NZ_CP035385_1_196952_197818

31. 1-tetradec-7-enoyl-sn-glycerol 3-phosphate O-acyltransferase (n-C14:1) (rxn08085_c0), EC 2.3.1.51
   Tetradecenoyl-ACP + 1-tetradec-7-enoyl-sn-glycerol 3-phosphate => ACP + 1,2-ditetradec-7-enoyl-sn-glycerol 3-phosphate  (cytosol)
   Genes: NZ_CP035385_1_4039305_4038571

32. Phospholipase A2 (phosphatidate, n-C14:1) (periplasm) (rxn09146_c0), EC 3.1.1.4
   H2O + 1,2-ditetradec-7-enoyl-sn-glycerol 3-phosphate => H+ + 1-tetradec-7-enoyl-sn-glycerol 3-phosphate + tetradecenoate  (cytosol)
   Genes: NZ_CP035385_1_196952_197818

33. 1-hexadecanoyl-sn-glycerol 3-phosphate O-acyltransferase (n-C16:0) (rxn08086_c0), EC 2.3.1.51
   Palmitoyl-ACP + 1-hexadecanoyl-sn-glycerol 3-phosphate => ACP + 1,2-dihexadecanoyl-sn-glycerol 3-phosphate  (cytosol)
   Genes: NZ_CP035385_1_4039305_4038571

34. Phospholipase A2 (phosphatidate, n-C16:0) (periplasm) (rxn09147_c0), EC 3.1.1.4
   H2O + 1,2-dihexadecanoyl-sn-glycerol 3-phosphate => H+ + Palmitate + 1-hexadecanoyl-sn-glycerol 3-phosphate  (cytosol)
   Genes: NZ_CP035385_1_196952_197818

35. palmitoyl-1-acylglycerol-3-phosphate O-acyltransferase (rxn10211_c0), EC 2.3.1.51
   Palmitoyl-CoA + 1-hexadecanoyl-sn-glycerol 3-phosphate => CoA + 1,2-dihexadecanoyl-sn-glycerol 3-phosphate  (cytosol)
   Genes: NZ_CP035385_1_4039305_4038571

36. 1-hexadec-7-enoyl-sn-glycerol 3-phosphate O-acyltransferase (n-C16:1) (rxn08087_c0), EC 2.3.1.51
   Hexadecenoyl-ACP + 1-hexadec-9-enoyl-sn-glycerol 3-phosphate => ACP + 1,2-dihexadec-9-enoyl-sn-glycerol 3-phosphate  (cytosol)
   Genes: NZ_CP035385_1_4039305_4038571

37. Phospholipase A2 (phosphatidate, n-C16:1) (periplasm) (rxn09148_c0), EC 3.1.1.4
   H2O + 1,2-dihexadec-9-enoyl-sn-glycerol 3-phosphate => H+ + 1-hexadec-9-enoyl-sn-glycerol 3-phosphate + hexadecenoate  (cytosol)
   Genes: NZ_CP035385_1_196952_197818

38. 1-octadecanoyl-sn-glycerol 3-phosphate O-acyltransferase (n-C18:0) (rxn08088_c0), EC 2.3.1.51
   H+ + Octadecanoyl-ACP + 1-octadecanoyl-sn-glycerol 3-phosphate => ACP + 1,2-dioctadecanoyl-sn-glycerol 3-phosphate  (cytosol)
   Genes: NZ_CP035385_1_4039305_4038571

39. Phospholipase A2 (phosphatidate, n-C18:0) (periplasm) (rxn09149_c0), EC 3.1.1.4
   H2O + 1,2-dioctadecanoyl-sn-glycerol 3-phosphate => 2 H+ + 1-octadecanoyl-sn-glycerol 3-phosphate + ocdca  (cytosol)
   Genes: NZ_CP035385_1_196952_197818

40. stearoyl-1-acylglycerol-3-phosphate O-acyltransferase (rxn10213_c0), EC 2.3.1.51
   H+ + strcoa + 1-octadecanoyl-sn-glycerol 3-phosphate => CoA + 1,2-dioctadecanoyl-sn-glycerol 3-phosphate  (cytosol)
   Genes: NZ_CP035385_1_4039305_4038571

41. 1-octadec-7-enoyl-sn-glycerol 3-phosphate O-acyltransferase (n-C18:1) (rxn08089_c0), EC 2.3.1.51
   Octadecenoyl-ACP + 1-octadec-11-enoyl-sn-glycerol 3-phosphate => ACP + 1,2-dioctadec-11-enoyl-sn-glycerol 3-phosphate  (cytosol)
   Genes: NZ_CP035385_1_4039305_4038571

42. Phospholipase A2 (phosphatidate, n-C18:1) (periplasm) (rxn09150_c0), EC 3.1.1.4
   H2O + 1,2-dioctadec-11-enoyl-sn-glycerol 3-phosphate => H+ + 1-octadec-11-enoyl-sn-glycerol 3-phosphate + octadecenoate  (cytosol)
   Genes: NZ_CP035385_1_196952_197818

Genes: NZ_CP035385_1_196952_197818, NZ_CP035385_1_4039305_4038571